Sphingolipid metabolism in Enterococcus faecium TX0133C
Subsystem of AGORA2 Enterococcus faecium TX0133C, a genome-scale metabolic model of Enterococcus faecium TX0133C, version 2.01. It holds 8 reactions and 11 genes.

1. N-Acetyl-D-galactosaminyl-(N-acetylneuraminyl)-D-galactosyl-D-glucosylceramide Hydrolase
   N-Acetyl-D-galactosaminyl-1,4-beta-N-acetylneuraminyl-2,3-alpha-D- galactosyl-1,4-beta-D-glucosylceramide + H2O <-> N-acetylneuraminate + GA2  (cytosol)
   Genes: HMPREF9527_RS00785 or HMPREF9527_RS06675 or HMPREF9527_RS01040 or WP_002287583.1 or HMPREF9527_RS03780 or HMPREF9527_RS11335

2. (N-Acetylneuraminyl)-D-galactosyl-D-glucosylceramide hydrolase
   beta-D-Galactosyl-1,4-beta-D-glucosylceramide + N-acetylneuraminate <-> alpha-N-acetylneuraminosyl-(2->3)-beta-D-galactosyl-(1->4)-beta-D-glucosylceramide(1-) + H2O  (cytosol)
   Genes: HMPREF9527_RS00785 or WP_002287583.1 or HMPREF9527_RS03780 or HMPREF9527_RS11335 or HMPREF9527_RS01040 or HMPREF9527_RS06675

3. beta-D-Galactosyl-1,4-beta-D-glucosylceramide galactohydrolase
   beta-D-Galactosyl-1,4-beta-D-glucosylceramide + H2O <-> D-Galactose + D-glucosyl-N-acylsphingosine  (cytosol)
   Genes: E6A31_RS07475 [WP_002289516.1]

4. Digalactosylceramide galactohydrolase
   Digalactosylceramide + H2O <-> D-Galactose + D-galactosyl-N-acylsphingosine  (cytosol)
   Genes: WP_002296814.1

5. beta-D-Galactosyl-1,4-beta-D-glucosylceramide galactohydrolase
   beta-D-Galactosyl-1,4-beta-D-glucosylceramide + H2O <-> beta D-Galactose + D-glucosyl-N-acylsphingosine  (cytosol)
   Genes: E6A31_RS07475 [WP_002289516.1]

6. Sphingomyelin Phosphodiesterase, EC 3.1.4.12
   H2O + sphingomyelin betaine -> choline phosphate(1-) + N-acylsphingosine + H+  (cytosol)
   Genes: WP_002297851.1 or HMPREF9527_RS07140

7. Sialidase, Cytosol (Neu2)
   N-acetylneuraminosyl-D-galactosyl-N-acetyl-D-galactosaminyl-(N-acetylneuraminosyl)-D-galactosyl-D-glucosylceramide dianion + H2O -> N-acetylneuraminate + ganglioside GM1  (cytosol)
   Genes: HMPREF9527_RS01040 or HMPREF9527_RS06675 or HMPREF9527_RS11335 or WP_002287583.1 or HMPREF9527_RS03780 or HMPREF9527_RS00785

8. Serine C-Palmitoyltransferase, EC 2.3.1.50
   H+ + Palmitoyl-CoA (n-C16:0CoA) + L-serine -> (2S)-1-hydroxy-3-oxooctadecan-2-aminium + CO2 + CoA  (cytosol)
   Genes: pflB [WP_002289265.1]

Genes: HMPREF9527_RS00785, HMPREF9527_RS06675, HMPREF9527_RS01040, WP_002287583.1, HMPREF9527_RS03780, HMPREF9527_RS11335, E6A31_RS07475, WP_002296814.1, WP_002297851.1, HMPREF9527_RS07140, pflB